One subsystem of AGORA2 Escherichia coli DEC2C, a genome-scale metabolic model of Escherichia coli DEC2C, version 2.01: 21 reactions and 15 genes.

1. adenosylcobinamide-phosphate synthase, EC 6.3.1.10
   adenosyl-cobyric acid + 1-Aminopropan-2-ol + ATP => Adenosyl cobinamide + ADP + H+ + phosphate  (cytosol)
   Genes: 868140.3.1199.peg

2. Adenosyl cobinamide kinase, EC 2.7.1.156
   Adenosyl cobinamide + ATP => Adenosyl cobinamide phosphate + ADP + H+  (cytosol)
   Genes: BF07_RS13745 or (WP_000951866.1 or BF07_RS24025)

3. Adenosyl cobinamide phosphate guanyltransferase, EC 2.7.1.156
   Adenosyl cobinamide phosphate + GTP + H+ => Adenosine-GDP-cobinamide + Diphosphate  (cytosol)
   Genes: 868140.3.2322_35.peg

4. Adenosylcobalamin 5-phosphate synthase, EC 3.1.3.73
   Adenosine-GDP-cobinamide + N1-(alpha-D-ribosyl)-5,6-dimethylbenzimidazole => Adenosylcobalamin + GMP + H+  (cytosol)
   Genes: 868140.3.2321_37.peg

5. cob(I)alamin adenosyltransferase, EC 2.5.1.17
   ATP + Cob(I)alamin + H+ <=> Adenosylcobalamin + triphosphate(5-)  (cytosol)

6. Cobinamide adenyltransferase, EC 2.5.1.17
   ATP + Cobinamide + H+ <=> Adenosyl cobinamide + triphosphate(5-)  (cytosol)
   Genes: BF07_RS17690

7. Adenosyl cobinamide kinase (GTP), EC 2.7.1.156
   Adenosyl cobinamide + GTP => Adenosyl cobinamide phosphate + GDP + H+  (cytosol)
   Genes: BF07_RS13745 or (WP_000951866.1 or BF07_RS24025)

8. adenosylcobinamide-phosphate synthase, EC 6.3.1.10
   adenosyl-cobyric acid + D-1-Aminopropan-2-ol O-phosphate + ATP => Adenosyl cobinamide phosphate + ADP + H+ + phosphate  (cytosol)
   Genes: 868140.3.1199.peg

9. NADH cobIIalamin oxidoreductase, EC 1.16.1.4
   2 Cob(I)alamin + H+ + NAD+ <=> 2 Cob(II)alamin + NADH  (cytosol)
   Genes: BF07_RS13650

10. precorrin-4 C11-methyltransferase, EC 2.1.1.133
   S-Adenosyl-L-methionine + cobalt-precorrin 4 => S-Adenosyl-L-homocysteine + cobalt-precorrin 5 + H+  (cytosol)

11. S adenosyl L methionine precorrin 1 C methyltransferase
   S-Adenosyl-L-methionine + Precorrin 1 <=> S-Adenosyl-L-homocysteine + dihydrosirohydrochlorin  (cytosol)
   Genes: BF07_RS06645

12. S adenosyl L methionine uroporphyrinogen III C methyltransferase
   S-Adenosyl-L-methionine + Uroporphyrinogen III <=> S-Adenosyl-L-homocysteine + H+ + Precorrin 1  (cytosol)
   Genes: BF07_RS06645

13. sirohydrochlorin dehydrogenase (NAD), EC 1.3.1.76, 2.1.1.107
   dihydrosirohydrochlorin + NAD+ => H+ + NADH + sirohydrochlorin  (cytosol)
   Genes: 868140.3.3880_1_2.peg or 868140.3.3880_1_2.peg

14. sirohydrochlorin ferrochelatase, EC 2.1.1.107, 1.3.1.76, 4.99.1.4
   Fe2+ + sirohydrochlorin => 3 H+ + Siroheme  (cytosol)
   Genes: BF07_RS06645

15. precorrin-5 C1-methyltransferase, EC 2.1.1.-
   S-Adenosyl-L-methionine + cobalt-precorrin 5 + H2O => Acetaldehyde + S-Adenosyl-L-homocysteine + cobalt-precorrin 6 + H+  (cytosol)

16. Oxygen Independent coproporphyrinogen-III oxidase, EC 1.3.99.22
   2 S-Adenosyl-L-methionine + Coproporphyrinogen III => 2 CO2 + 2 5-Deoxyadenosine + 2 L-methionine + Protoporphyrinogen IX  (cytosol)
   Genes: BF07_RS03875

17. protoporphyrinogen oxidase (anaerobic), EC 1.3.3.4
   3 Fumarate + Protoporphyrinogen IX => Protoporphyrin + 3 Succinate  (cytosol)
   Genes: BF07_RS03970

18. cob(II)yrinic acid a,c-diamide reductase, EC 1.16.8.1
   2 Cob(II)yrinate a,c diamide + NADH => 2 Cob(I)yrinate a,c diamide + H+ + NAD+  (cytosol)

19. cob(I)yrinic acid a,c-diamide adenosyltransferase, EC 2.5.1.17
   ATP + Cob(I)yrinate a,c diamide + H+ => Adenosyl cobyrinate diamide + triphosphate(5-)  (cytosol)
   Genes: 868140.3.1444_29.peg or 868140.3.2338_31.peg

20. L threonine kinase, EC 2.7.1.177
   ATP + L-threonine => ADP + H+ + L-Threonine O-3-phosphate  (cytosol)

21. alpha-ribazole 5-phosphate phosphatase, EC 3.1.3.-
   N1-(5-Phospho-alpha-D-ribosyl)-5,6-dimethylbenzimidazole + H2O => phosphate + N1-(alpha-D-ribosyl)-5,6-dimethylbenzimidazole  (cytosol)
   Genes: BF07_RS21495

Genes: 868140.3.2322_35.peg, 868140.3.1199.peg, BF07_RS13745, WP_000951866.1, BF07_RS24025, 868140.3.2321_37.peg, BF07_RS17690, BF07_RS13650, BF07_RS03875, 868140.3.1444_29.peg, 868140.3.2338_31.peg, BF07_RS06645, BF07_RS03970, BF07_RS21495, 868140.3.3880_1_2.peg

Subsystem: Vitamin B12 metabolism